One subsystem of 29388.0 (lanl/friendlyNets), a genome-scale metabolic model of Staphylococcus capitis: 121 reactions and 130 genes.
The model file names no subsystems; reactions are grouped by the subsystem or pathway that their identifiers have in BiGG, VMH, KEGG or MetaCyc, so a group may be only a fragment of its pathway.

- H+ [extracellular space] + Adenosine [extracellular space] ⇌ Adenosine [cytosol] + H+ [cytosol]. ADNt2r, encoded by WP_002452470.1.
- Nitrite [extracellular space] + H+ [extracellular space] ⇌ Nitrite [cytosol] + H+ [cytosol]. nitrite transport in via proton symport, reversible, encoded by WP_002453921.1 or WP_002453909.1.
- 2 H+ [cytosol] + Nitrate [cytosol] + Menaquinol 8 [cytosol] ⇌ H2O [cytosol] + 2 H+ [extracellular space] + Nitrite [cytosol] + Menaquinone 8 [cytosol]. Nitrate reductase (Menaquinol-8) (periplasm), encoded by WP_002453918.1 or (WP_161799210.1 and WP_267263521.1 and WP_002453913.1 and WP_267263520.1).
- Cytochrome-C-red [cytosol] + 3 H+ [extracellular space] + Nitrate [cytosol] ⇌ Cytochrome-C-ox [cytosol] + H2O [cytosol] + Nitrite [cytosol]. Nitrate reductase cytochrome-c type (2 protons translocated), encoded by WP_002453918.1 or WP_267263520.1 or WP_267263521.1 or WP_002453913.1 or WP_161799210.1 or WP_002432729.1.
- NADH [cytosol] + 3 H+ [cytosol] + Menaquinone 8 [cytosol] → NAD [cytosol] + 2 H+ [extracellular space] + Menaquinol 8 [cytosol]. NADH dehydrogenase (menaquinone-8 & 2 protons) (EC 1.6.5.3), encoded by WP_002454091.1.
- 0.5 O2 [cytosol] + 2 H+ [cytosol] + Menaquinol 8 [cytosol] → H2O [cytosol] + 2 H+ [extracellular space] + Menaquinone 8 [cytosol]. cytochrome oxidase bd (menaquinol-8: 2 protons) (periplasm), encoded by WP_049388707.1 or WP_002453003.1 or WP_002452946.1.
- Urea [extracellular space] ⇌ Urea [cytosol]. Urea transport via facilitate diffusion, encoded by WP_267263536.1.
- H2 [cytosol] + Ubiquinone-8 [cytosol] + 2 H+ [cytosol] → Ubiquinol-8 [cytosol] + 2 H+ [extracellular space]. hydrogenase (ubiquinone-8: 2 protons) (periplasm) (EC 1.18.99.1), encoded by WP_049388707.1.
- L-methionine R-oxide [extracellular space] + H2O [cytosol] + ATP [cytosol] → L-methionine R-oxide [cytosol] + ADP [cytosol] + Phosphate [cytosol] + H+ [cytosol]. L-methionine R-oxide transport via ABC system, encoded by WP_002452799.1 and WP_002452800.1.
- Pb [cytosol] + H2O [cytosol] + ATP [cytosol] → Pb [extracellular space] + ADP [cytosol] + Phosphate [cytosol] + H+ [cytosol]. Lead (Pb+2) ABC transporter, encoded by WP_229716977.1.
- Glycine [extracellular space] + H+ [extracellular space] ⇌ Glycine [cytosol] + H+ [cytosol]. glycine transport in/out via proton symport (EC 2.A.3.1.-), encoded by WP_002453431.1 or WP_002454056.1 or WP_002453942.1.
- ARSENOBETAINE [extracellular space] + H+ [extracellular space] ⇌ ARSENOBETAINE [cytosol] + H+ [cytosol]. arsenobetaine transport in via proton symport, encoded by WP_267263546.1 or WP_002453173.1.
- Deoxyuridine [extracellular space] + H+ [extracellular space] ⇌ Deoxyuridine [cytosol] + H+ [cytosol]. deoxyuridine transport in via proton symport (periplasm), encoded by WP_002452470.1.
- PPi [cytosol] + H+ [cytosol] → PPi [extracellular space] + H+ [extracellular space]. phosphate ABC transporter permease protein, encoded by WP_002452660.1.
- Salicin [extracellular space] + Phosphoenolpyruvate [cytosol] ⇌ Salicin-6P [cytosol] + Pyruvate [cytosol]. salicin transport via PEP:Pyr PTS, encoded by WP_267263407.1.
- GLUM [extracellular space] + Phosphoenolpyruvate [cytosol] ⇌ D-Glucosamine phosphate [cytosol] + Pyruvate [cytosol]. D-glucosamine transport via PEP:Pyr PTS, encoded by WP_267263407.1.
- D-Fructose [extracellular space] + Phosphoenolpyruvate [cytosol] ⇌ D-fructose-1-phosphate [cytosol] + Pyruvate [cytosol]. D-fructose transport via PEP:Pyr PTS, encoded by WP_267263407.1 or WP_049389433.1 or WP_049389433.1 or WP_049389433.1.
- D-Mannitol [extracellular space] + Phosphoenolpyruvate [cytosol] ⇌ D-mannitol-1-phosphate [cytosol] + Pyruvate [cytosol]. mannitol transport via PEP:Pyr PTS, encoded by WP_267263551.1 or WP_002435784.1 or WP_267263407.1 or WP_267263551.1.
- Maltose [extracellular space] + Phosphoenolpyruvate [cytosol] ⇌ maltose-6-phosphate [cytosol] + Pyruvate [cytosol]. maltose transport via PEP:Pyr PTS, encoded by WP_267263407.1.
- Sucrose [extracellular space] + Phosphoenolpyruvate [cytosol] ⇌ 6-Phosphosucrose [cytosol] + Pyruvate [cytosol]. sucrose transport via PEP:Pyr PTS, encoded by WP_267263407.1 or WP_002432683.1 or WP_002432683.1.
- Dulcose [extracellular space] + Phosphoenolpyruvate [cytosol] ⇌ Galactitol 1-phosphate [cytosol] + Pyruvate [cytosol]. Galactitol transport via PEP:Pyr PTS, encoded by WP_267263407.1.
- N-Acetyl-D-glucosamine [extracellular space] + Phosphoenolpyruvate [cytosol] ⇌ Pyruvate [cytosol] + N-Acetyl-D-glucosamine 6-phosphate [cytosol]. N-Acetyl-D-glucosamine transport via PEP:Pyr PTS, encoded by WP_267263407.1.
- Ursin [extracellular space] + Phosphoenolpyruvate [cytosol] ⇌ Arbutin-6P [cytosol] + Pyruvate [cytosol]. arbutin transport via PEP:Pyr PTS, encoded by WP_267263407.1.
- LACT [extracellular space] + Phosphoenolpyruvate [cytosol] ⇌ Lactose-6-phosphate [cytosol] + Pyruvate [cytosol]. Lactose transport via PEP:Pyr PTS, encoded by WP_267263543.1 or WP_267263543.1 or WP_002432608.1.
- Sorbitol [extracellular space] + Phosphoenolpyruvate [cytosol] ⇌ Sorbitol 6-phosphate [cytosol] + Pyruvate [cytosol]. D-sorbitol transport via PEP:Pyr PTS (periplasm), encoded by WP_267263407.1.
- D-Mannose [extracellular space] + Phosphoenolpyruvate [cytosol] ⇌ D-mannose-6-phosphate [cytosol] + Pyruvate [cytosol]. D-mannose transport via PEP:Pyr PTS, encoded by WP_267263505.1 or WP_267263505.1 or WP_267263505.1 or WP_267263407.1.
- D-Glucose [extracellular space] + Phosphoenolpyruvate [cytosol] ⇌ D-glucose-6-phosphate [cytosol] + Pyruvate [cytosol]. D-glucose transport via PEP:Pyr PTS, encoded by WP_016898578.1 or WP_016898578.1 or WP_267263407.1 or WP_002453251.1 or WP_016898578.1 or WP_002435387.1.
- TRHL [extracellular space] + Phosphoenolpyruvate [cytosol] ⇌ Trehalose 6-phosphate [cytosol] + Pyruvate [cytosol]. trehalose transport via PEP:Pyr PTS, encoded by WP_267263407.1.
- N-Acetylmuramate [extracellular space] + Phosphoenolpyruvate [cytosol] ⇌ Pyruvate [cytosol] + MurNAc 6-phosphate [cytosol]. N-acetylmuramate transport via PEP:Pyr PTS (periplasm), encoded by WP_049390771.1 or WP_049390771.1.
- L-Proline [extracellular space] + Na+ [extracellular space] ⇌ L-Proline [cytosol] + Na+ [cytosol]. Na+/Proline-L symporter, encoded by WP_002453616.1.
- Cd2+ [cytosol] + H2O [cytosol] + ATP [cytosol] → Cd2+ [extracellular space] + ADP [cytosol] + Phosphate [cytosol] + H+ [cytosol]. Cadmium-translocating P-type ATPase (EC 3.6.3.3, 3.6.3.46, 3.A.3.-.-), encoded by WP_229716977.1.
- Inosine [extracellular space] + H+ [extracellular space] ⇌ H+ [cytosol] + Inosine [cytosol]. INSt2r, encoded by WP_002452470.1.
- Glycerol-3-phosphate [extracellular space] + H2O [cytosol] + ATP [cytosol] → ADP [cytosol] + Phosphate [cytosol] + H+ [cytosol] + Glycerol-3-phosphate [cytosol]. ATP phosphohydrolase (glycerol-3-phosphate-importing) (EC 3.6.3.20, 7.6.2.j), encoded by WP_002453247.1.
- L-Glutamate [extracellular space] + Na+ [extracellular space] ⇌ L-Glutamate [cytosol] + Na+ [cytosol]. Na+/glutamate symport, encoded by WP_002453872.1.
- L-Glutamate [extracellular space] + H+ [extracellular space] ⇌ L-Glutamate [cytosol] + H+ [cytosol]. GLUt2, encoded by WP_267263522.1.
- Cytidine [extracellular space] + H+ [extracellular space] ⇌ H+ [cytosol] + Cytidine [cytosol]. Transport of cytidine, extracellular, encoded by WP_002452470.1.
- Thymidine [extracellular space] + H+ [extracellular space] ⇌ Thymidine [cytosol] + H+ [cytosol]. Transport of thymidine, extracellular, encoded by WP_002452470.1.
- GLCN [extracellular space] + H+ [extracellular space] ⇌ GLCN [cytosol] + H+ [cytosol]. D-gluconate transport via proton symport, reversible, encoded by WP_029625751.1.
- L-Arginine [extracellular space] + Ornithine [cytosol] ⇌ Ornithine [extracellular space] + L-Arginine [cytosol]. arginine/ornithine antiporter (periplasm), encoded by WP_002452607.1 or WP_049390931.1 or WP_002454148.1 or WP_002469856.1.
- Ni2+ [extracellular space] + H2O [cytosol] + ATP [cytosol] → Ni2+ [cytosol] + ADP [cytosol] + Phosphate [cytosol] + H+ [cytosol]. nickel transport via ABC system (EC 3.6.3.24, 7.2.2.i), encoded by WP_186334510.1 or WP_095325745.1 or WP_039974087.1 or WP_002454298.1 or WP_064262590.1 or WP_095325744.1 or WP_267263364.1.
- Phosphate [extracellular space] + H2O [cytosol] + ATP [cytosol] → ADP [cytosol] + 2 Phosphate [cytosol] + H+ [cytosol]. phosphate-transporting ATPase (EC 3.6.3.27, 3.A.1.7.-, 7.3.2.1), encoded by WP_002433584.1 or WP_186334637.1 or WP_016898430.1 or WP_049390965.1 or WP_267263486.1 or WP_186334638.1 or WP_016898157.1 or WP_016898437.1 or WP_267263363.1 or WP_002453209.1 or WP_002453211.1.
- L-Methionine [extracellular space] + H2O [cytosol] + ATP [cytosol] → ADP [cytosol] + Phosphate [cytosol] + L-Methionine [cytosol] + H+ [cytosol]. nonpolar-amino-acid-transporting ATPase (EC 3.6.3.22), encoded by WP_267263424.1 or (WP_002452799.1 and WP_002452800.1).
- 0.5 O2 [cytosol] + 2.5 H+ [cytosol] + Ubiquinol-8 [cytosol] → H2O [cytosol] + 2.5 H+ [extracellular space] + Ubiquinone-8 [cytosol]. cytochrome oxidase bo3 (ubiquinol-8: 2.5 protons), encoded by (WP_002452946.1 and WP_049388707.1) or WP_002453003.1.
- Citrate [extracellular space] + H+ [extracellular space] ⇌ Citrate [cytosol] + H+ [cytosol]. Transport of citrate, extracellular (EC 2.A.1.6.-), encoded by WP_016898552.1 or WP_016898422.1 or WP_016898853.1.
- Deoxyadenosine [extracellular space] + H+ [extracellular space] ⇌ Deoxyadenosine [cytosol] + H+ [cytosol]. Transport of deoxyadenosine, extracellular, encoded by WP_002452470.1.
- Choline sulfate [extracellular space] + H2O [cytosol] + ATP [cytosol] → Choline sulfate [cytosol] + ADP [cytosol] + Phosphate [cytosol] + H+ [cytosol]. Choline ABC transport, encoded by WP_002454289.1 or WP_002453955.1.
- Zn2+ [extracellular space] + H2O [cytosol] + ATP [cytosol] → Zn2+ [cytosol] + ADP [cytosol] + Phosphate [cytosol] + H+ [cytosol]. zinc transport via ABC system (EC 3.A.1.15.-, 7.2.2.s), encoded by WP_002453342.1 or WP_267263595.1.
- Choline [extracellular space] + H2O [cytosol] + ATP [cytosol] → ADP [cytosol] + Phosphate [cytosol] + H+ [cytosol] + Choline [cytosol]. choline transport via ABC system, encoded by WP_037561027.1 or WP_016898487.1 or WP_002432732.1 or WP_002454288.1 or WP_002454289.1 or WP_002453955.1 or WP_002453953.1 or WP_002454286.1.
- H+ [extracellular space] + Choline [extracellular space] ⇌ H+ [cytosol] + Choline [cytosol]. choline transport via proton symport (periplasm), encoded by WP_002454106.1.
- fe3 [extracellular space] → fe3 [cytosol]. FE3t4, encoded by WP_002453899.1 and WP_267263525.1.
- Uridine [extracellular space] + H+ [extracellular space] ⇌ H+ [cytosol] + Uridine [cytosol]. Uridine permease, encoded by WP_002452470.1.
- Deoxycytidine [extracellular space] + H+ [extracellular space] ⇌ H+ [cytosol] + Deoxycytidine [cytosol]. Transport of deoxycytidine, extracellular, encoded by WP_002452470.1.
- NADH [cytosol] + 3.8 H+ [cytosol] + 2-Demethylmenaquinone 8 [cytosol] ⇌ NAD [cytosol] + 2.8 H+ [extracellular space] + 2-Demethylmenaquinol 8 [cytosol]. NADH dehydrogenase (demethylmenaquinone-8 & 2.8 protons) (EC 1.6.5.3), encoded by WP_002454091.1.
- D-Serine [extracellular space] + H+ [extracellular space] ⇌ D-Serine [cytosol] + H+ [cytosol]. D-serine transport via proton symport (EC 2.A.3.1.-), encoded by WP_002453431.1 or WP_002454056.1 or WP_002453942.1.
- Spermidine [extracellular space] + H2O [cytosol] + ATP [cytosol] → ADP [cytosol] + Phosphate [cytosol] + H+ [cytosol] + Spermidine [cytosol]. spermidine transport via ABC system (EC 3.6.3.31), encoded by WP_016898775.1 or WP_002452958.1 or WP_002452961.1 or WP_267263406.1.
- L-Serine [extracellular space] + H+ [extracellular space] ⇌ L-Serine [cytosol] + H+ [cytosol]. SERt2 (EC 2.A.42.-.-), encoded by WP_002453431.1 or WP_002454056.1 or WP_002453942.1.
- Carnitine [extracellular space] + H+ [extracellular space] ⇌ Carnitine [cytosol] + H+ [cytosol]. L-carnitine outward transport (H+ antiport), encoded by WP_002454106.1.
- Ferrichrome [extracellular space] + H2O [cytosol] + ATP [cytosol] → Ferrichrome [cytosol] + ADP [cytosol] + Phosphate [cytosol] + H+ [cytosol]. ferrichrome transport via ABC system, encoded by WP_002452647.1 or WP_002453761.1 or WP_267263506.1 or (WP_002453759.1 and WP_095325594.1).
- D-Methionine [extracellular space] + H2O [cytosol] + ATP [cytosol] → D-Methionine [cytosol] + ADP [cytosol] + Phosphate [cytosol] + H+ [cytosol]. D-methionine transport via ABC system (EC 7.4.2.j), encoded by WP_002452799.1 and WP_002452800.1.
- L-Aspartate [extracellular space] + H+ [extracellular space] ⇌ L-Aspartate [cytosol] + H+ [cytosol]. Aspartate-H+ symport, encoded by WP_267263522.1.
- L-Alanine [extracellular space] + H+ [extracellular space] ⇌ L-Alanine [cytosol] + H+ [cytosol]. L-alanine transport in via proton symport, encoded by WP_016898139.1.
- L-Alanine [extracellular space] + Na+ [extracellular space] ⇌ L-Alanine [cytosol] + Na+ [cytosol]. Alanine-Sodium symporter, encoded by WP_016898139.1.
- Butyro-betaine [extracellular space] + H2O [cytosol] + ATP [cytosol] → Butyro-betaine [cytosol] + ADP [cytosol] + Phosphate [cytosol] + H+ [cytosol]. Butyro-betaine ABC transport, encoded by WP_002452719.1 and WP_002452719.1 and WP_029625724.1.
- Gly-Cys [extracellular space] + H2O [cytosol] + ATP [cytosol] → ADP [cytosol] + Phosphate [cytosol] + H+ [cytosol] + Gly-Cys [cytosol]. Gly-Cys ABC transporters (EC 3.A.1.5.-), encoded by WP_016898806.1 or WP_267263599.1.
- Deoxyguanosine [extracellular space] + H+ [extracellular space] ⇌ H+ [cytosol] + Deoxyguanosine [cytosol]. deoxyguanosine transport in via proton symport (periplasm), encoded by WP_002452470.1.
- Putrescine [extracellular space] + H2O [cytosol] + ATP [cytosol] → Putrescine [cytosol] + ADP [cytosol] + Phosphate [cytosol] + H+ [cytosol]. putrescine transport via ABC system (EC 3.6.3.31), encoded by WP_016898775.1 or WP_002452958.1 or WP_002452961.1 or WP_267263406.1.
- XAN [extracellular space] + H+ [extracellular space] ⇌ H+ [cytosol] + XAN [cytosol]. Xanthine ion-coupled transport (EC 2.A.40.-.-), encoded by WP_002454438.1.
- NADH [cytosol] + 4.5 H+ [cytosol] + Ubiquinone-8 [cytosol] ⇌ NAD [cytosol] + 3.5 H+ [extracellular space] + Ubiquinol-8 [cytosol]. NADH dehydrogenase (ubiquinone-8 & 3.5 protons) (EC 1.6.5.3), encoded by WP_002454091.1.
- Riboflavin [extracellular space] + H+ [extracellular space] ⇌ H+ [cytosol] + Riboflavin [cytosol]. riboflavin transport in via proton symport, encoded by WP_016898174.1.
- Deoxyinosine [extracellular space] + H+ [extracellular space] ⇌ Deoxyinosine [cytosol] + H+ [cytosol]. deoxyinosine transport in via proton symport (periplasm), encoded by WP_002452470.1.
- Heme [extracellular space] + H2O [cytosol] + ATP [cytosol] → ADP [cytosol] + Phosphate [cytosol] + Heme [cytosol] + H+ [cytosol]. Heme transport via ABC system, encoded by WP_002453759.1 and (WP_002453761.1 or WP_267263506.1) and WP_095325594.1.
- D-Alanine [extracellular space] + H+ [extracellular space] ⇌ H+ [cytosol] + D-Alanine [cytosol]. D-alanine transport via proton symport (EC 2.A.3.1.-), encoded by WP_002453431.1 or WP_002454056.1 or WP_002453942.1 or WP_016898139.1 or WP_002453431.1 or WP_002454056.1 or WP_002453942.1.
- L-Malate [extracellular space] + 2-Oxoglutarate [cytosol] ⇌ 2-Oxoglutarate [extracellular space] + L-Malate [cytosol]. a-ketoglutarate/malate translocator, extracellular, encoded by WP_002435042.1.
- H+ [extracellular space] + L-Malate [extracellular space] ⇌ H+ [cytosol] + L-Malate [cytosol]. Maltose permease MAL31 (EC 2.A.56.-.-), encoded by WP_016898422.1 or WP_016898853.1.
- K+ [extracellular space] + H2O [cytosol] + ATP [cytosol] → K+ [cytosol] + ADP [cytosol] + Phosphate [cytosol] + H+ [cytosol]. K(+)-importing ATPase (EC 3.6.3.10, 3.6.3.12, 7.2.2.d), encoded by WP_267263487.1 or WP_002454305.1 or WP_064262727.1.
- Fe2+ [cytosol] ⇌ Fe2+ [extracellular space]. iron (II) transport via diffusion (extracellular to periplasm), encoded by WP_016898609.1.
- H2O [cytosol] + ATP [cytosol] + Maltose [extracellular space] → ADP [cytosol] + Phosphate [cytosol] + H+ [cytosol] + Maltose [cytosol]. Maltose-ABC transport (EC 3.6.3.18, 3.6.3.19, 3.A.1.1.-), encoded by WP_064262598.1 or WP_002453246.1.
- L-Lactate [extracellular space] + H+ [extracellular space] ⇌ H+ [cytosol] + L-Lactate [cytosol]. L-lactate reversible transport via proton symport, encoded by WP_002453891.1.
- L-Lysine [extracellular space] + H+ [extracellular space] ⇌ L-Lysine [cytosol] + H+ [cytosol]. L-lysine transport in via proton symport (periplasm), encoded by WP_002453419.1.
- BET [extracellular space] + H2O [cytosol] + ATP [cytosol] → ADP [cytosol] + Phosphate [cytosol] + H+ [cytosol] + BET [cytosol]. Glycine betaine transport via ABC system (EC 3.A.1.12.-), encoded by (WP_002452719.1 and WP_002452719.1 and WP_029625724.1) or WP_002454190.1 or WP_029625724.1.
- H+ [extracellular space] + BET [extracellular space] ⇌ H+ [cytosol] + BET [cytosol]. Glycine betaine transport via proton symport, reversible (EC 2.A.1.6.-), encoded by WP_267263546.1 or WP_002453173.1 or WP_002454106.1.
- Phosphate [cytosol] + H+ [cytosol] → Phosphate [extracellular space] + H+ [extracellular space]. Inorganic phosphate transporter (EC 2.A.20.-.-), encoded by WP_002452660.1.
- Formate [extracellular space] + H+ [extracellular space] ⇌ Formate [cytosol] + H+ [cytosol]. formate transport in via proton symport, encoded by WP_002453921.1.
- H+ [cytosol] + Na+ [extracellular space] ⇌ H+ [extracellular space] + Na+ [cytosol]. Proton sodium antiport, encoded by (WP_002453824.1 and (WP_016898373.1 or WP_002453943.1 or WP_049391007.1)) or WP_016898373.1 or WP_002453943.1 or WP_049391007.1 or WP_002453995.1.
- H2O [cytosol] + ATP [cytosol] + L-Proline [extracellular space] → ADP [cytosol] + Phosphate [cytosol] + H+ [cytosol] + L-Proline [cytosol]. nonpolar-amino-acid-transporting ATPase (EC 3.6.3.22), encoded by WP_002454190.1.
- Mn2+ [extracellular space] + H+ [extracellular space] → Mn2+ [cytosol] + H+ [cytosol]. manganese transport in via proton symport (EC 2.A.55.-.-), encoded by WP_002452964.1.
- Co2+ [cytosol] ⇌ Co2+ [extracellular space]. cobalt (Co+2) transport via diffusion (extracellular to periplasm), encoded by WP_002432912.1 or WP_002453874.1.
- H2O [cytosol] + ATP [cytosol] + ARSENOBETAINE [extracellular space] → ADP [cytosol] + Phosphate [cytosol] + H+ [cytosol] + ARSENOBETAINE [cytosol]. arsenobetaine transport in via ABC system, encoded by WP_002452719.1 and WP_002452719.1 and WP_029625724.1.
- L-Methionine S-oxide [extracellular space] + H2O [cytosol] + ATP [cytosol] → ADP [cytosol] + Phosphate [cytosol] + H+ [cytosol] + L-Methionine S-oxide [cytosol]. L-methionine S-oxide transport via ABC system, encoded by WP_002452799.1 and WP_002452800.1.
- Hg2+ [cytosol] + H2O [cytosol] + ATP [cytosol] → Hg2+ [extracellular space] + ADP [cytosol] + Phosphate [cytosol] + H+ [cytosol]. Mercury (Hg+2) ABC transporter (periplasm), encoded by WP_229716977.1.
- Fe(III)dicitrate [extracellular space] + H2O [cytosol] + ATP [cytosol] → Fe(III)dicitrate [cytosol] + ADP [cytosol] + Phosphate [cytosol] + H+ [cytosol]. Fe(III)dicitrate-ABC transport (EC 3.6.3.34, 7.2.2.r), encoded by WP_029625764.1.
- Nitrate [extracellular space] + H+ [extracellular space] ⇌ H+ [cytosol] + Nitrate [cytosol]. nitrate transport in via proton symport, encoded by WP_002453909.1.
- 2 H+ [cytosol] + Nitrate [cytosol] + Ubiquinol-8 [cytosol] → H2O [cytosol] + 2 H+ [extracellular space] + Nitrite [cytosol] + Ubiquinone-8 [cytosol]. Nitrate reductase (Ubiquinol-8) (periplasm) (EC 1.7.99.4), encoded by WP_161799210.1 and WP_267263521.1 and WP_002453913.1 and WP_267263520.1.
- D-Ribose [extracellular space] + H2O [cytosol] + ATP [cytosol] → ADP [cytosol] + Phosphate [cytosol] + H+ [cytosol] + D-Ribose [cytosol]. monosaccharide-transporting ATPase (EC 3.6.3.17), encoded by WP_002454010.1 or WP_002454009.1.
- HYXN [extracellular space] + H+ [extracellular space] ⇌ H+ [cytosol] + HYXN [cytosol]. Hypoxanthine ion-coupled transport, encoded by WP_002432350.1.
- crotonobetaine [extracellular space] + H2O [cytosol] + ATP [cytosol] → crotonobetaine [cytosol] + ADP [cytosol] + Phosphate [cytosol] + H+ [cytosol]. Crotono-betaine ABC transport, encoded by WP_002452719.1 and WP_002452719.1 and WP_029625724.1.
- Sulfate [extracellular space] + H+ [extracellular space] ⇌ Sulfate [cytosol] + H+ [cytosol]. sulfate transport in via proton symport (EC 2.A.53.-.-), encoded by WP_002453852.1.
- BIOT [extracellular space] + H2O [cytosol] + ATP [cytosol] → ADP [cytosol] + Phosphate [cytosol] + H+ [cytosol] + BIOT [cytosol]. Biotin ABC transporter, encoded by WP_002453812.1.
- H2O [cytosol] + ATP [cytosol] + Mn2+ [extracellular space] → ADP [cytosol] + Phosphate [cytosol] + Mn2+ [cytosol] + H+ [cytosol]. ABC-type manganese permease complex (EC 3.6.3.35, 3.A.1.15.-, 7.2.2.c), encoded by WP_267263441.1 and WP_002452631.1 and WP_002433468.1.
- Uracil [extracellular space] + H+ [extracellular space] ⇌ H+ [cytosol] + Uracil [cytosol]. Uracil permease (EC 2.A.40.-.-), encoded by WP_002453033.1 or WP_002453033.1.
- L-Glutamine [extracellular space] + H2O [cytosol] + ATP [cytosol] → ADP [cytosol] + Phosphate [cytosol] + L-Glutamine [cytosol] + H+ [cytosol]. ATP phosphohydrolase (polar-amino-acid-importing) (EC 3.6.3.21, 7.4.2.1), encoded by WP_186334421.1.
- K+ [extracellular space] ⇌ K+ [cytosol]. Potassium uptake (EC 1.A.1.-.-), encoded by WP_002454411.1.
- Thiamin [extracellular space] + H2O [cytosol] + ATP [cytosol] → ADP [cytosol] + Phosphate [cytosol] + H+ [cytosol] + Thiamin [cytosol]. thiamine transport via ABC system (EC 7.6.2.p), encoded by WP_002452937.1 or WP_002452938.1.
- L-Cystine [extracellular space] + H2O [cytosol] + ATP [cytosol] ⇌ L-Cystine [cytosol] + ADP [cytosol] + Phosphate [cytosol] + H+ [cytosol]. L-cystine transport via ABC system (EC 3.A.1.3.-), encoded by WP_002453931.1 or WP_002453930.1 or WP_002453929.1.
- H2O [cytosol] → H2O [extracellular space]. H2Ot5, no gene assigned.
- H2O [cytosol] + ATP [cytosol] + fe3 [extracellular space] → ADP [cytosol] + Phosphate [cytosol] + H+ [cytosol] + fe3 [cytosol]. ATP phosphohydrolase (ferric-ion-transporting) (EC 3.6.3.30, 7.2.2.e), no gene assigned.
- O2 [extracellular space] ⇌ O2 [cytosol]. O2 transport via diffusion, no gene assigned.
- CO2 [extracellular space] ⇌ CO2 [cytosol]. CO2 transporter via diffusion, no gene assigned.
- H+ [extracellular space] + Glycogen [extracellular space] → Glycogen [cytosol] + H+ [cytosol]. Glycogen transport via proton symport, no gene assigned.
- Ca2+ [extracellular space] + H+ [cytosol] → Ca2+ [cytosol] + H+ [extracellular space]. calcium transport in/out via proton antiporter (EC 2.A.19.-.-), no gene assigned.
- 7-8-Diaminononanoate [cytosol] + H+ [cytosol] → H+ [extracellular space] + 7-8-Diaminononanoate [extracellular space]. Transport of 7,8-diaminononanoate, extracellular, no gene assigned.
- H+ [extracellular space] + L-Histidine [extracellular space] → H+ [cytosol] + L-Histidine [cytosol]. HISt2, no gene assigned.
- 2-Oxobutyrate [cytosol] → 2-Oxobutyrate [extracellular space]. 2obut transporter (mitochondrial), no gene assigned.
- 1,2-Diacyl-sn-glycerol dioctadecanoyl [extracellular space] → 1,2-Diacyl-sn-glycerol dioctadecanoyl [cytosol]. 1,2 diacylglycerol transport via flipping (periplasm to cytoplasm, n-C18:0), no gene assigned.
- H2O [cytosol] + ATP [cytosol] + GSH [extracellular space] → ADP [cytosol] + Phosphate [cytosol] + GSH [cytosol] + H+ [cytosol]. Reduced glutathione via ABC system (periplasm) (EC 7.4.2.i), no gene assigned.
- H+ [cytosol] + 2 Cl- [extracellular space] → H+ [extracellular space] + 2 Cl- [cytosol]. Chloride/proton antiport, no gene assigned.
- Cu2+ [extracellular space] + H2O [cytosol] + ATP [cytosol] → Cu2+ [cytosol] + ADP [cytosol] + Phosphate [cytosol] + H+ [cytosol]. Copper transport via ABC system, encoded by WP_229716977.1.
- H2O [cytosol] + ATP [cytosol] + Cu2+ [cytosol] → ADP [cytosol] + Phosphate [cytosol] + Cu2+ [extracellular space] + H+ [cytosol]. Copper-transporting ATPase (EC 3.6.3.-, 3.6.3.4, 3.A.3.-.-), encoded by WP_229716977.1.
- Mg [cytosol] ⇌ Mg [extracellular space]. magnesium transport in/out via permease (no H+) (EC 1.A.35.-.-), encoded by WP_002432912.1 or WP_002453874.1.
- H2O [cytosol] + ATP [cytosol] + Mg [extracellular space] → ADP [cytosol] + Phosphate [cytosol] + H+ [cytosol] + Mg [cytosol]. Mg2+-importing ATPase (EC 3.6.3.2, 7.2.2.m), no gene assigned.
- 2 H+ [cytosol] + Mg [extracellular space] → 2 H+ [extracellular space] + Mg [cytosol]. magnesium (Mg+2) transport in/out via proton antiport (periplasm), no gene assigned.

Subsystem: Transport